Histidine metabolism in an organism or community that the file does not name
Subsystem of bin58.mdl (vicru93/Community-scale-metabolic-modelling-in-AD), a genome-scale metabolic model of an organism or community that the file does not name. It holds 11 reactions and 21 genes.
The model file names no subsystems; reactions are grouped by the subsystem or pathway that their identifiers have in BiGG, VMH, KEGG or MetaCyc, so a group may be only a fragment of its pathway.

1. 5-Amino-2-oxopentanoate:2-oxoglutarate aminotransferase, EC 2.6.1.9
   2-Oxoglutarate + L-histidinol-phosphate <=> L-Glutamate + imidazole acetol-phosphate  (cytosol)
   Genes: bin58.fa_assembly.RAST.CDS.2045

2. 1-(5-phospho-D-ribosyl)-ATP:diphosphate phospho-alpha-D-ribosyl-transferase, EC 2.4.2.17
   ATP + PRPP => PPi + H+ + Phosphoribosyl-ATP  (cytosol)
   Genes: (bin58.fa_assembly.RAST.CDS.775 and bin58.fa_assembly.RAST.CDS.775_mRNA) or bin58.fa_assembly.RAST.CDS.776

3. Phosphoribosyl-ATP pyrophosphohydrolase, EC 3.6.1.31
   H2O + Phosphoribosyl-ATP => PPi + 2 H+ + Phosphoribosyl-AMP  (cytosol)
   Genes: bin58.fa_assembly.RAST.CDS.779

4. 1-(5-phospho-D-ribosyl)-AMP 1,6-hydrolase, EC 3.5.4.19
   H2O + Phosphoribosyl-AMP <=> phosphoribosylformiminoaicar-phosphate  (cytosol)
   Genes: bin58.fa_assembly.RAST.CDS.779

5. N-(5'-Phospho-D-ribosylformimino)-5-amino-1- (5''-phospho-D-ribosyl)-4-imidazolecarboxamide ketol-isomerase, EC 5.3.1.16
   H+ + phosphoribosylformiminoaicar-phosphate <=> phosphoribulosylformimino-AICAR-phosphate  (cytosol)
   Genes: bin58.fa_assembly.RAST.CDS.794 and bin58.fa_assembly.RAST.CDS.794_mRNA

6. Imidazole-glycerol-3-phosphate synthase, EC 4.1.3.-, 2.4.2.-, 4.3.2.10
   L-Glutamine + phosphoribulosylformimino-AICAR-phosphate => L-Glutamate + 2 H+ + D-erythro-imidazol-glycerol-phosphate + AICAR  (cytosol)
   Genes: bin58.fa_assembly.RAST.CDS.795 and bin58.fa_assembly.RAST.CDS.795_mRNA and bin58.fa_assembly.RAST.CDS.793 and bin58.fa_assembly.RAST.CDS.793_mRNA

7. D-erythro-1-(Imidazol-4-yl)glycerol 3-phosphate hydro-lyase, EC 4.2.1.19
   D-erythro-imidazol-glycerol-phosphate => H2O + imidazole acetol-phosphate  (cytosol)
   Genes: bin58.fa_assembly.RAST.CDS.778_mRNA and bin58.fa_assembly.RAST.CDS.778

8. L-Histidinol-phosphate phosphohydrolase, EC 3.1.3.15
   H2O + L-histidinol-phosphate => Phosphate + L-Histidinol  (cytosol)
   Genes: bin58.fa_assembly.RAST.CDS.2136 and bin58.fa_assembly.RAST.CDS.530 and bin58.fa_assembly.RAST.CDS.530_mRNA and bin58.fa_assembly.RAST.CDS.2136_mRNA

9. L-Histidinol:NAD+ oxidoreductase, EC 1.1.1.23
   NAD + L-Histidinol <=> NADH + H+ + L-Histidinal  (cytosol)
   Genes: bin58.fa_assembly.RAST.CDS.777_mRNA and bin58.fa_assembly.RAST.CDS.777

10. L-Histidinal:NAD+ oxidoreductase, EC 1.1.1.23
   H2O + NAD + L-Histidinal => NADH + 2 H+ + L-Histidine  (cytosol)
   Genes: bin58.fa_assembly.RAST.CDS.777_mRNA and bin58.fa_assembly.RAST.CDS.777

11. Imidazole acetaldehyde:NAD+ oxidoreductase, EC 1.2.1.3
   H2O + NAD + Imidazole acetaldehyde => NADH + 2 H+ + 4-Imidazoleacetate  (cytosol)
   Genes: bin58.fa_assembly.RAST.CDS.628 and bin58.fa_assembly.RAST.CDS.628_mRNA